Nicotinate and nicotinamide metabolism in an organism or community that the file does not name
Subsystem of sazorense (SophiaSantos/DesignOptimizationMicrobialCommunities), a genome-scale metabolic model of an organism or community that the file does not name. It holds 21 reactions.
The model file names no subsystems; reactions are grouped by the subsystem or pathway that their identifiers have in BiGG, VMH, KEGG or MetaCyc, so a group may be only a fragment of its pathway.

reaction | equation | compartment | EC | gene rule | PMID
L-Aspartate + Oxygen => Iminoaspartate + Hydrogen peroxide | Oxygen + L-Aspartate -> Iminoaspartate + Hydrogen peroxide | cytoplasmic | - | - | -
Iminoaspartate + Glycerone phosphate => Quinolinate + 2 H2O + Orthophosphate | Iminoaspartate + Glycerone phosphate -> Quinolinate + Orthophosphate + 2 H2O | cytoplasmic | - | - | -
Quinolinate + 5-Phospho-alpha-D-ribose 1-diphosphate => Nicotinate D-ribonucleotide + Diphosphate + CO2 | Quinolinate + 5-Phospho-alpha-D-ribose 1-diphosphate + H+ -> Diphosphate + CO2 + Nicotinate D-ribonucleotide | cytoplasmic | - | - | -
ATP + Nicotinate D-ribonucleotide => Diphosphate + Deamino-NAD+ | Nicotinate D-ribonucleotide + ATP -> Diphosphate + Deamino-NAD+ | cytoplasmic | - | - | -
ATP + Deamino-NAD+ + L-Glutamine + H2O => AMP + Diphosphate + NAD+ + L-Glutamate | L-Glutamine + Deamino-NAD+ + ATP + H2O -> Diphosphate + AMP + NAD+ + L-Glutamate | cytoplasmic | - | - | -
Deamino-NAD+ + H2O => AMP + Nicotinate D-ribonucleotide | Deamino-NAD+ + H2O -> AMP + Nicotinate D-ribonucleotide | cytoplasmic | - | - | -
Nicotinate D-ribonucleotide + H2O => Nicotinate D-ribonucleoside + Orthophosphate | Nicotinate D-ribonucleotide + H2O -> Nicotinate D-ribonucleoside + Orthophosphate | cytoplasmic | - | - | -
Nicotinate D-ribonucleoside + Orthophosphate <=> Nicotinate + alpha-D-Ribose 1-phosphate + H+ | Nicotinate D-ribonucleoside + Orthophosphate <-> alpha-D-Ribose 1-phosphate + H+ + Nicotinate | cytoplasmic | - | - | -
Nicotinate + 5-Phospho-alpha-D-ribose 1-diphosphate + ATP + H2O + H+ => Nicotinate D-ribonucleotide + Diphosphate + ADP + Orthophosphate | ATP + H2O + 5-Phospho-alpha-D-ribose 1-diphosphate + H+ + Nicotinate -> ADP + Diphosphate + Nicotinate D-ribonucleotide + Orthophosphate | cytoplasmic | - | - | -
Nicotinamide-beta-riboside + Orthophosphate <=> Nicotinamide + alpha-D-Ribose 1-phosphate | Nicotinamide-beta-riboside + Orthophosphate <-> Nicotinamide + alpha-D-Ribose 1-phosphate + H+ | cytoplasmic | - | - | -
Nicotinamide + H2O => Nicotinate + Ammonia | Nicotinamide + H2O -> Ammonia + Nicotinate | cytoplasmic | - | - | -
ATP + Deamino-NAD+ + Ammonia => AMP + Diphosphate + NAD+ | Ammonia + Deamino-NAD+ + ATP -> Diphosphate + AMP + NAD+ | cytoplasmic | - | - | -
L-Aspartate + NAD+ => Iminoaspartate + NADH + H+ | L-Aspartate + NAD+ -> Iminoaspartate + NADH + H+ | cytoplasmic | - | - | -
L-Aspartate + NADP+ => Iminoaspartate + NADPH + H+ | NADP+ + L-Aspartate -> NADPH + Iminoaspartate + H+ | cytoplasmic | - | - | -
ATP + NAD+ => ADP + NADP+ | ATP + NAD+ -> NADP+ + ADP | cytoplasmic | - | - | -
NADP+ + NADH => NADPH + NAD+ | NADP+ + NADH -> NADPH + NAD+ | cytoplasmic | - | - | -
NADP+ + H2O => Orthophosphate + NAD+ | NADP+ + H2O -> Orthophosphate + NAD+ | cytoplasmic | - | - | -
NAD+ + H2O => AMP + Nicotinamide D-ribonucleotide | NAD+ + H2O -> Nicotinamide D-ribonucleotide + AMP + H+ | cytoplasmic | - | - | -
Nicotinamide D-ribonucleotide + H2O => Nicotinamide-beta-riboside + Orthophosphate | Nicotinamide D-ribonucleotide + H2O + H+ -> Nicotinamide-beta-riboside + Orthophosphate | cytoplasmic | - | - | -
ATP + Nicotinamide D-ribonucleotide => Diphosphate + NAD+ | Nicotinamide D-ribonucleotide + ATP + H+ -> Diphosphate + NAD+ | cytoplasmic | - | - | -
NAD+ + H2O => Nicotinamide + ADP-ribose | NAD+ + H2O -> Nicotinamide + ADP-ribose + H+ | cytoplasmic | - | - | -